One subsystem of Path2Models BMID000000141047, a genome-scale metabolic model of Bifidobacterium bifidum (strain PRL2010): 24 reactions and 47 genes.
The model assigns no subsystems; reactions are grouped by the KEGG pathway of their KEGG reaction, so a group may be only a fragment of its pathway. Arrows are two-way because the pipeline did not curate directions.

- H2O + L-cystathionine dizwitterion <-> homocysteine zwitterion + L-serine in the intracellular. L-serine hydro-lyase (adding homocysteine; L-cystathionine-forming) (EC 4.2.1.22), encoded by BBPR_1344 or MetaCyc_GHBC_1298_MONOMER.
- homocysteine zwitterion + betaine <-> N,N-dimethylglycine zwitterion + L-methionine zwitterion in the intracellular. Trimethylaminoacetate:L-homosysteine S-methyltransferase (EC 2.1.1.5), encoded by BBPR_0933.
- H2O + O-phospho-L-serine <-> L-serine + phosphate in the intracellular. O-phospho-L-serine phosphohydrolase (EC 3.1.3.2, 3.1.3.26, 3.1.3.3, 3.1.3.8), encoded by BBPR_0629 or MetaCyc_GHBC_605_MONOMER.
- NH4(+) + pyruvate <-> L-serine in the intracellular. L-serine ammonia-lyase (EC 4.2.1.13, 4.3.1.15, 4.3.1.17, 4.3.1.19), encoded by BBPR_0716 or BBPR_1810 or MetaCyc_GHBC_688_MONOMER.
- H2O + D-glyceraldehyde 3-phosphate + L-tryptophan zwitterion <-> L-serine + (1S,2R)-1-C-(indol-3-yl)glycerol 3-phosphate(2-) in the intracellular. L-serine hydro-lyase [adding 1-C-(indol-3-yl)glycerol 3-phosphate; L-tryptophan and glyceraldehyde-3-phosphate-forming] (EC 4.2.1.20), encoded by BBPR_1000 or BBPR_1001 or MetaCyc_GHBC_960_MONOMER or MetaCyc_GHBC_961_MONOMER.
- H2O + L-cysteine zwitterion <-> H(+) + L-serine + hydrogen sulfide in the intracellular. L-serine hydro-lyase (adding hydrogen sulfide, L-cysteine-forming) (EC 4.2.1.22, 4.4.1.1), encoded by BBPR_1344.
- (6R)-5,10-methylenetetrahydrofolate + H2O + glycine <-> L-serine + (6S)-5,6,7,8-tetrahydrofolate in the intracellular. 5,10-Methylenetetrahydrofolate:glycine hydroxymethyltransferase (EC 2.1.2.1), no gene assigned.
- glycine + acetaldehyde <-> L-allothreonine zwitterion in the intracellular. L-Allothreonine acetaldehyde-lyase (EC 4.1.2.48, 4.1.2.49, 4.1.2.5), encoded by BBPR_1298.
- ATP + L-aspartate(1-) <-> 4-phosphonato-L-aspartic acid(2-) + ADP in the intracellular. ATP:L-aspartate 4-phosphotransferase (EC 2.7.2.4), encoded by BBPR_1750 or BBPR_1751 or MetaCyc_GHBC_1697_MONOMER or MetaCyc_GHBC_1698_MONOMER.
- H(+) + 4-phosphonato-L-aspartic acid(2-) + NADPH <-> L-aspartate 4-semialdehyde + NADP(+) + phosphate in the intracellular. L-Aspartate-4-semialdehyde:NADP+ oxidoreductase (phosphorylating) (EC 1.2.1.11), encoded by BBPR_1749 or MetaCyc_GHBC_1696_MONOMER.
- H(+) + NADH(2-) + L-aspartate 4-semialdehyde <-> L-homoserine zwitterion + NAD(+) in the intracellular. L-Homoserine:NAD+ oxidoreductase (EC 1.1.1.3), encoded by BBPR_0241.
- H(+) + O-phosphonato-L-homoserine(2-) + ADP <-> ATP + L-homoserine zwitterion in the intracellular. ATP:L-homoserine O-phosphotransferase (EC 2.7.1.39), encoded by BBPR_0242 or MetaCyc_GHBC_234_MONOMER.
- H(+) + L-aspartate 4-semialdehyde + NADPH <-> L-homoserine zwitterion + NADP(+) in the intracellular. L-homoserine:NADP+ oxidoreductase (EC 1.1.1.3), encoded by BBPR_0241 or MetaCyc_GHBC_233_MONOMER.
- H(+) + NADH(2-) + 3-phospho-hydroxypyruvate <-> 3-phospho-D-glycerate + NAD(+) in the intracellular. 3-Phospho-D-glycerate:NAD+ 2-oxidoreductase (EC 1.1.1.95), encoded by BBPR_0545 or MetaCyc_GHBC_524_MONOMER or MetaCyc_GHBC_1303_MONOMER.
- 3-phospho-D-glycerate <-> 2-phospho-D-glycerate in the intracellular. 2-Phospho-D-glycerate 2,3-phosphomutase (EC 5.4.2.1, 5.4.2.4), encoded by BBPR_0798 or BBPR_1088 or BBPR_1123 or BBPR_1487 or BBPR_1804 or MetaCyc_GHBC_1050_MONOMER or MetaCyc_GHBC_191_MONOMER or MetaCyc_GHBC_766_MONOMER or MetaCyc_GHBC_1084_MONOMER or MetaCyc_GHBC_1433_MONOMER or MetaCyc_GHBC_1745_MONOMER.
- H(+) + 3-phospho-D-glycerate + ADP <-> D-glycerate + ATP in the intracellular. ATP:(R)-glycerate 3-phosphotransferase (EC 2.7.1.31), encoded by BBPR_1369 or MetaCyc_GHBC_1324_MONOMER.
- H(+) + NADH(2-) + lipoylprotein <-> dihydrolipoylprotein + NAD(+) in the intracellular. dihydrolipoylprotein:NAD+ oxidoreductase (EC 1.8.1.4), encoded by BBPR_0690.
- 2 H(+) + NADH(2-) + L-2-amino-3-oxobutanoate <-> L-threonine zwitterion + NAD(+) in the intracellular. L-threonine:NAD+ oxidoreductase (EC 1.1.1.103), encoded by MetaCyc_GHBC_911_MONOMER.
- NH4(+) + 2-oxobutanoate <-> L-threonine zwitterion in the intracellular. L-threonine ammonia-lyase (2-oxobutanoate-forming) (EC 4.3.1.19), encoded by BBPR_1810 or MetaCyc_GHBC_1757_MONOMER.
- glycine + acetaldehyde <-> L-threonine zwitterion in the intracellular. L-threonine acetaldehyde-lyase (glycine-forming) (EC 4.1.2.48, 4.1.2.5), encoded by BBPR_1298 or MetaCyc_GHBC_1252_MONOMER.
- O-phosphonato-L-homoserine(2-) + H2O <-> L-threonine zwitterion + phosphate in the intracellular. O-phospho-L-homoserine phosphate-lyase (adding water;L-threonine-forming) (EC 4.2.3.1, 4.2.99.2), encoded by BBPR_1130 or MetaCyc_GHBC_1092_MONOMER.
- 2-oxoglutarate + O-phospho-L-serine <-> 3-phospho-hydroxypyruvate + L-glutamate in the intracellular. 3-Phosphoserine:2-oxoglutarate aminotransferase (EC 2.6.1.52), encoded by BBPR_1482 or MetaCyc_GHBC_1429_MONOMER.
- H2O + L-cystathionine dizwitterion <-> NH4(+) + 2-oxobutanoate + L-cysteine zwitterion in the intracellular. L-cystathionine cysteine-lyase (deaminating; 2-oxobutanoate-forming) (EC 4.4.1.1), encoded by MetaCyc_GHBC_1298_MONOMER.
- NH4(+) + hydrogen peroxide + methylglyoxal <-> ammonioacetone + H2O + dioxygen in the intracellular. aminoacetone:oxygen oxidoreductase(deaminating) (EC 1.4.3.21, 1.4.3.4), no gene assigned.

Genes: BBPR_0798, BBPR_1088, BBPR_1123, BBPR_1487, BBPR_1804, MetaCyc_GHBC_1050_MONOMER, MetaCyc_GHBC_191_MONOMER, MetaCyc_GHBC_766_MONOMER, MetaCyc_GHBC_1084_MONOMER, MetaCyc_GHBC_1433_MONOMER, MetaCyc_GHBC_1745_MONOMER, BBPR_1369, MetaCyc_GHBC_1324_MONOMER, BBPR_0545, MetaCyc_GHBC_524_MONOMER, MetaCyc_GHBC_1303_MONOMER, BBPR_1344, MetaCyc_GHBC_1298_MONOMER, BBPR_1298, BBPR_1750, BBPR_1751, MetaCyc_GHBC_1697_MONOMER, MetaCyc_GHBC_1698_MONOMER, BBPR_1482, MetaCyc_GHBC_1429_MONOMER, BBPR_0629, MetaCyc_GHBC_605_MONOMER, BBPR_1810, MetaCyc_GHBC_1757_MONOMER, MetaCyc_GHBC_1252_MONOMER, BBPR_1130, MetaCyc_GHBC_1092_MONOMER, BBPR_1749, MetaCyc_GHBC_1696_MONOMER, BBPR_0716, MetaCyc_GHBC_688_MONOMER, BBPR_0242, MetaCyc_GHBC_234_MONOMER, BBPR_0241, MetaCyc_GHBC_233_MONOMER, BBPR_0690, BBPR_1000, BBPR_1001, MetaCyc_GHBC_960_MONOMER, MetaCyc_GHBC_961_MONOMER, BBPR_0933, MetaCyc_GHBC_911_MONOMER

Subsystem: Glycine, serine and threonine metabolism